One subsystem of AGORA2 Escherichia coli O104 H4 str 01 09591, a genome-scale metabolic model of Escherichia coli O104 H4 str 01 09591, version 2.01: 3 reactions and 3 genes.

1. 2-Isopentenyl-diphosphate:ATP delta2-isopentenyltransferase
   ATP + Dimethylallyl diphosphate + H+ <-> Isopentenyladenosine-5-triphosphate + Diphosphate  (cytosol)
   Genes: WP_000764731.1 or HUSEC41_RS18430

2. O-Acetyl-L-serine acetate-lyase (adding N6-substituted adenine)
   O-Acetyl-L-serine + trans-Zeatin <-> Acetate + H+ + Lupinate  (cytosol)
   Genes: WP_001082240.1

3. 2-Isopentenyl-diphosphate:ADP delta2-isopentenyltransferase
   ADP + Dimethylallyl diphosphate + H+ <-> Isopnetenyladenosine-5-diphosphate + Diphosphate  (cytosol)
   Genes: HUSEC41_RS18430 or WP_000764731.1

Subsystem: Zeatin biosynthesis